# Polyketide sugar unit biosynthesis - Flavobacterium sp. CFS9
KEGG pathway flq00523
Organism: Flavobacterium sp. CFS9 (Prokaryotes > Bacteria > Bacteroidota > Flavobacterium)
Projected from a reference pathway through KEGG orthologs, so not all of it need apply to this organism.
Only part of this genome's gene assignments is listed here.
Class: Metabolism > Metabolism of terpenoids and polyketides

Reactions:
  dTDP-4-dehydro-beta-L-rhamnose => dTDP-L-rhamnose. dTDP-L-rhamnose + NADP+ <=> dTDP-4-dehydro-beta-L-rhamnose + NADPH + H+ (R02777, EC 1.1.1.133). Catalysed by dTDP-4-dehydrorhamnose reductase: rfbD (CFS9_09300).
